One subsystem of AGORA 1.03 Streptococcus mitis NCTC 12261, a genome-scale metabolic model of Streptococcus mitis NCTC 12261: 3 reactions and 5 genes.

reaction | equation | compartment | EC | gene rule | PMID
Alanyl Aminopeptidase (Cys-Gly) | L-cysteinylglycine + H2O => L-cysteine + Glycine | cytosol | 3.4.11.1, 3.4.11.2, 3.4.11.23 | (g.510.peg.1006 or g.510.peg.1635) or g.510.peg.205 | -
Gamma-glutamyltransferase | L-cysteinylglycine + L-glutamate(1-) => Reduced glutathione + H2O | cytosol | - | unknown gene | -
glutathione disulfide reductase | 2 Reduced glutathione + NADP+ <=> Oxidized glutathione + H+ + NADPH | cytosol | - | g.510.peg.1235 or g.510.peg.1953 | -

Subsystem: Glutathione metabolism